De Novo Triacylglycerol Biosynthesis TG(16:0/22:5(4Z,7Z,10Z,13Z,16Z)/20:5(5Z,8Z,11Z,14Z,17Z)) (SMP0018092, PW018967)

Organism: Homo sapiens
Category: Metabolite Pathway / Metabolic

Reactions and transport
1. NADH + Dihydroxyacetone phosphate + Hydrogen Ion => NAD + Glycerol 3-phosphate; catalysed by Glycerol-3-phosphate dehydrogenase [NAD(+)], cytoplasmic (GPD1)
2. Palmityl-CoA + Glycerol 3-phosphate => Coenzyme A + LPA(16:0/0:0); catalysed by Glycerol-3-phosphate acyltransferase 1, mitochondrial (GPAM)
3. Osbondoyl-CoA + LPA(16:0/0:0) => Coenzyme A + PA(16:0/22:5(4Z,7Z,10Z,13Z,16Z)); catalysed by 1-acyl-sn-glycerol-3-phosphate acyltransferase alpha (AGPAT1)
4. Water + PA(16:0/22:5(4Z,7Z,10Z,13Z,16Z)) => DG(16:0/22:5(4Z,7Z,10Z,13Z,16Z)/0:0) + Phosphate; catalysed by Phosphatidate phosphatase LPIN1 (LPIN1)
5. Eicosapentaenoyl-CoA + DG(16:0/22:5(4Z,7Z,10Z,13Z,16Z)/0:0) => Coenzyme A + TG(16:0/22:5(4Z,7Z,10Z,13Z,16Z)/20:5(5Z,8Z,11Z,14Z,17Z)); catalysed by Diacylglycerol O-acyltransferase 1 (DGAT1)

Linked pathways
Glycolysis via Dihydroxyacetone phosphate

Proteins
Glycerol-3-phosphate acyltransferase 1, mitochondrial (GPAM, Q9HCL2); Glycerol-3-phosphate dehydrogenase [NAD(+)], cytoplasmic (GPD1, P21695); 1-acyl-sn-glycerol-3-phosphate acyltransferase alpha (AGPAT1, Q99943); Diacylglycerol O-acyltransferase 1 (DGAT1, O75907); Phosphatidate phosphatase LPIN1 (LPIN1, Q14693)

Metabolites
Coenzyme A; DG(16:0/22:5(4Z,7Z,10Z,13Z,16Z)/0:0); Dihydroxyacetone phosphate; Eicosapentaenoyl-CoA; Glycerol 3-phosphate; Hydrogen Ion; LPA(16:0/0:0); NAD; NADH; Osbondoyl-CoA; PA(16:0/22:5(4Z,7Z,10Z,13Z,16Z)); Palmityl-CoA; Phosphate; TG(16:0/22:5(4Z,7Z,10Z,13Z,16Z)/20:5(5Z,8Z,11Z,14Z,17Z)); Water

Description
A triglyceride (TG, triacylglycerol, TAG, or triacylglyceride) is an ester derived from glycerol and three fatty acids. Triglycerides are the main constituents of body fat in humans and other animals, as well as vegetable fat. They are also present in the blood to enable the bidirectional transference of adipose fat and blood glucose from the liver, and are a major component of human skin oils. (Wikipedia) De novo biosynthesis of triglycerides is also known as the phosphatidic acid pathway, and it is mainly associated with the liver and adipose tissue. All membrane-localized enzymes are coloured dark green in the image. First, dihydroxyacetone phosphate (or glycerone phosphate) from glycolysis is used by the cytosolic enzyme glycerol-3-phosphate dehydrogenase [NAD(+)] to synthesize sn-glycerol 3-phosphate. Second, the mitochondrial outer membrane enzyme glycerol-3-phosphate acyltransferase esterifies an acyl-group to the sn-1 position of sn-glycerol 3-phosphate to form 1-acyl-sn-glycerol 3-phosphate (lysophosphatidic acid or LPA). The next three steps are localized to the endoplasmic reticulum membrane. The enzyme 1-acyl-sn-glycerol-3-phosphate acyltransferase converts LPA into phosphatidic acid (1,2-diacyl-sn-glycerol 3-phosphate) by esterifying an acyl-group to the sn-2 position of the glycerol backbone. Next, magnesium-dependent phosphatidate phosphatase catalyzes the conversion of phosphatidic acid into diacylglycerol. Last, the enzyme diacylglycerol O-acyltransferase synthesizes triacylglycerol from diacylglycerol and a fatty acyl-CoA.

References
PMID 18238778, PMID 21873652, PMID 16214399, PMID 8944226, PMID 24549054, PMID 7772607, PMID 14702039, PMID 17974005